Valine, leucine, and isoleucine metabolism in Isoptericola variabilis 225
Subsystem of EMBL GEMs Isoptericola variabilis 225, a genome-scale metabolic model of Isoptericola variabilis 225. It holds 15 reactions and 14 genes.
The model file names no subsystems; reactions are grouped by the subsystem or pathway that their identifiers have in BiGG, VMH, KEGG or MetaCyc, so a group may be only a fragment of its pathway.

- H+ + 2 Pyruvate → (S)-2-Acetolactate + CO2 in the cytosol. Acetolactate synthase (EC 2.2.1.6), encoded by WP_013839294.1 and WP_013839295.1.
- (R)-2,3-Dihydroxy-3-methylbutanoate + NADP+ ⇌ (S)-2-Acetolactate + H+ + NADPH in the cytosol. Ketol-acid reductoisomerase (2,3-dihydroxy-3-methylbutanoate) (EC 1.1.1.86), encoded by WP_013839293.1.
- (R)-2,3-Dihydroxy-3-methylbutanoate → 3-Methyl-2-oxobutanoate + H2O in the cytosol. Dihydroxy-acid dehydratase (2,3-dihydroxy-3-methylbutanoate) (EC 4.2.1.9), encoded by WP_013839298.1 or WP_013839299.1.
- 3-Methyl-2-oxobutanoate + Acetyl-CoA + H2O → 3-Carboxy-3-hydroxy-4-methylpentanoate + CoA + H+ in the cytosol. 2-isopropylmalate synthase (EC 2.3.3.13), encoded by WP_013839098.1 or WP_013839279.1.
- 2-Isopropylmaleate + H2O ⇌ 3-Carboxy-3-hydroxy-4-methylpentanoate in the cytosol. 2-isopropylmalate hydratase (EC 4.2.1.33), encoded by WP_013839254.1 and WP_013839255.1.
- 2-Oxoglutarate + L-Valine ⇌ 3-Methyl-2-oxobutanoate + L-Glutamate in the cytosol. Valine transaminase (EC 2.6.1.6), encoded by WP_013838878.1 or WP_013839289.1.
- 2-Oxoglutarate + L-Isoleucine ⇌ (S)-3-Methyl-2-oxopentanoate + L-Glutamate in the cytosol. Isoleucine transaminase (EC 2.6.1.42), encoded by WP_013838878.1 or WP_013839289.1.
- 2-Oxoglutarate + L-Leucine ⇌ 4-Methyl-2-oxopentanoate + L-Glutamate in the cytosol. Leucine transaminase (EC 2.6.1.67), encoded by WP_013838878.1 or WP_013839289.1.
- 3-Carboxy-2-hydroxy-4-methylpentanoate + NAD+ → 3-Carboxy-4-methyl-2-oxopentanoate + H+ + NADH in the cytosol. 3-isopropylmalate dehydrogenase (EC 1.1.1.85), encoded by WP_013839290.1.
- 3-Carboxy-4-methyl-2-oxopentanoate + H+ → 4-Methyl-2-oxopentanoate + CO2 in the cytosol. 2-Oxo-4-methyl-3-carboxypentanoate decarboxylation (EC 1.1.1.85), spontaneous (no gene).
- 3-Carboxy-2-hydroxy-4-methylpentanoate ⇌ 2-Isopropylmaleate + H2O in the cytosol. 3-isopropylmalate dehydratase (EC 4.2.1.33), encoded by WP_013839254.1 and WP_013839255.1.
- L-Threonine → 2-Oxobutanoate + Ammonium in the cytosol. L-threonine deaminase (EC 4.3.1.19), encoded by WP_013839569.1 or WP_081474829.1.
- 2-Oxobutanoate + H+ + Pyruvate → (S)-2-Aceto-2-hydroxybutanoate + CO2 in the cytosol. 2-aceto-2-hydroxybutanoate synthase (EC 2.2.1.6), no gene assigned.
- (S)-2-Aceto-2-hydroxybutanoate + H+ + NADPH ⇌ (R)-2,3-Dihydroxy-3-methylpentanoate + NADP+ in the cytosol. Ketol-acid reductoisomerase (2-Acetolactate) (EC 1.1.1.86), encoded by WP_013839293.1.
- (R)-2,3-Dihydroxy-3-methylpentanoate → (S)-3-Methyl-2-oxopentanoate + H2O in the cytosol. Dihydroxy-acid dehydratase (2,3-dihydroxy-3-methylpentanoate) (EC 4.2.1.9), encoded by WP_013839299.1.

Genes: WP_013839294.1, WP_013839295.1, WP_013839298.1, WP_013839299.1, WP_013838878.1, WP_013839289.1, WP_013839290.1, WP_013839254.1, WP_013839255.1, WP_013839098.1, WP_013839279.1, WP_013839293.1, WP_013839569.1, WP_081474829.1